iFLAV (SBGlab/iFLAV): Methionine Metabolism
Organism: Pseudomonas putida KT2440
16 reactions and 16 genes.
The model file names no subsystems; reactions are grouped by the subsystem or pathway that their identifiers have in BiGG, VMH, KEGG or MetaCyc, so a group may be only a fragment of its pathway.

reaction | equation | compartment | EC | gene rule | PMID
HSERTA: homoserine O trans acetylase | Acetyl_CoA + L_Homoserine ⇌ O Acetyl L homoserine + Coenzyme_A | cytosol | 2.3.1.31 | PP_5097 and PP_5098 | -
AHSERL2: O acetylhomoserine thiol lyase | O Acetyl L homoserine + Hydrogen_sulfide → Acetate + H + L_Homocysteine | cytosol | 2.5.1.49 | PP_2528 or PP_2001 | -
CYSTS: cystathionine beta synthase | L_Homocysteine + L_Serine → L_Cystathionine + H2O | cytosol | 4.2.1.22 | PP_0658 | -
CYSTGL: cystathionine g lyase | L_Cystathionine + H2O → 2_Oxobutanoate + L_Cysteine + Ammonium | cytosol | 4.4.1.1 | PP_4594 or PP_0659 | -
SHSL1: O succinylhomoserine lyase L cysteine | L_Cysteine + O Succinyl L homoserine → L_Cystathionine + H + Succinate | cytosol | 2.5.1.48 | PP_0659 or PP_4594 | -
CYSTL: cystathionine b lyase | L_Cystathionine + H2O → L_Homocysteine + Ammonium + Pyruvate | cytosol | 4.4.1.8 | - | -
HCYSMT: homocysteine S methyltransferase | S Adenosyl L methionine + L_Homocysteine → S Adenosyl L homocysteine + H + L_Methionine | cytosol | 2.1.1, 2.1.1.10 | PP_0658 | -
METAT: methionine adenosyltransferase | ATP + H2O + L_Methionine → S Adenosyl L methionine + Phosphate + Diphosphate | cytosol | 2.5.1.6 | PP_4967 | -
METGL: methionine g lyase | H2O + L_Methionine → 2_Oxobutanoate + Methanethiol + Ammonium | cytosol | 4.4.1.11 | PP_1308 | -
METOX1s: methionine oxidation spontaneous | Hydrogen_peroxide + L_Methionine → H2O + L Methionine Sulfoxide | cytosol | - | PP_s0001 | -
METSOXR1: L methionine S oxide reductase | L Methionine Sulfoxide + Reduced_thioredoxin → H2O + L_Methionine + Oxidized_thioredoxin | cytosol | 1.8.4.13, 1.8.4.14 | (PP_0336 and PP_5215) or (PP_0336 and PP_0510) or (PP_0336 and PP_5069) | -
METOX2s: methionine oxidation 2 spontaneous | Hydrogen_peroxide + L_Methionine → H2O + L methionine R sulfoxide | cytosol | - | PP_s0001 | -
METSOXR2: L methionine R sulfoxide reductase | L methionine R sulfoxide + Reduced_thioredoxin → H2O + L_Methionine + Oxidized_thioredoxin | cytosol | 1.8.4.14 | (PP_0336 and PP_5069) or (PP_0336 and PP_5215) or (PP_0336 and PP_0510) | -
HCYSMT2: Homocysteine Methyltransferase | L_Homocysteine + S Methyl L methionine → H + 2 L_Methionine | cytosol | 2.1.1.10 | PP_0658 | -
METS: methionine synthase | 5_Methyltetrahydrofolate + L_Homocysteine → H + L_Methionine + 5 6 7 8 Tetrahydrofolate | cytosol | 2.1.1.13 | PP_2698 or PP_2375 | -
SHSL2: O succinylhomoserine lyase H2S | Hydrogen_sulfide + O Succinyl L homoserine → H + L_Homocysteine + Succinate | cytosol | 2.5.1.-, 2.5.1.48 | PP_2528 | -

Genes: PP_2528, PP_2001, PP_4594, PP_0659, PP_0658, PP_5097, PP_5098, PP_4967, PP_1308, PP_s0001, PP_2698, PP_2375, PP_0336, PP_5215, PP_0510, PP_5069